Path2Models BMID000000141531: Methane metabolism
Organism: Methylotenera sp. (strain 301)
33 reactions and 69 genes.
The model assigns no subsystems; reactions are grouped by the KEGG pathway of their KEGG reaction, so a group may be only a fragment of its pathway. Arrows are two-way because the pipeline did not curate directions.

1. D-fructose-1,6-bisphosphate D-glyceraldehyde-3-phosphate-lyase (glycerone-phosphate-forming) (MNXR2184_i), EC 4.1.2.13
   D-fructofuranose 1,6-bisphosphate(4-) <-> D-glyceraldehyde 3-phosphate + glycerone phosphate  (intracellular)
   Genes: M301_2164 or MetaCyc_GHRP_2210_MONOMER

2. ATP:glycerone phosphotransferase (MNXR1537_i), EC 2.7.1.29
   H(+) + ADP + glycerone phosphate <-> ATP + glycerone  (intracellular)
   Genes: M301_0885 or M301_0886 or MetaCyc_GHRP_917_MONOMER or MetaCyc_GHRP_916_MONOMER

3. D-Fructose-1,6-bisphosphate 1-phosphohydrolase (MNXR39683_i), EC 3.1.3.11
   H2O + D-fructofuranose 1,6-bisphosphate(4-) <-> beta-D-fructofuranose 6-phosphate(2-) + phosphate  (intracellular)
   Genes: M301_1123 or MetaCyc_GHRP_1155_MONOMER or MetaCyc_GHRP_2212_MONOMER

4. D-arabino-hex-3-ulose-6-phosphate isomerase (MNXR36673_i), EC 5.3.1.27
   beta-D-fructofuranose 6-phosphate(2-) <-> D-arabino-hex-3-ulose 6-phosphate(2-)  (intracellular)
   Genes: M301_1546

5. D-arabino-hex-3-ulose-6-phosphate formaldehyde-lyase (D-ribulose-5-phosphate-forming) (MNXR5933_i), EC 4.1.2.-, 4.1.2.43
   D-ribulose 5-phosphate(2-) + formaldehyde <-> D-arabino-hex-3-ulose 6-phosphate(2-)  (intracellular)
   Genes: M301_0304 or M301_1547

6. ATP:D-fructose-6-phosphate 1-phosphotransferase (MNXR39694_i), EC 2.7.1.11
   H(+) + D-fructofuranose 1,6-bisphosphate(4-) + ADP <-> ATP + beta-D-fructofuranose 6-phosphate(2-)  (intracellular)
   Genes: M301_1123 or MetaCyc_GHRP_1158_MONOMER

7. Acetate:CoA ligase (AMP-forming) (MNXR453_i), EC 6.2.1.1
   diphosphate(3-) + AMP + acetyl-CoA(4-) <-> CoA + acetate + ATP  (intracellular)
   Genes: M301_1658 or MetaCyc_GHRP_1699_MONOMER

8. 3-Phosphoserine:2-oxoglutarate aminotransferase (MNXR32268_i), EC 2.6.1.52
   2-oxoglutarate + O-phospho-L-serine <-> 3-phospho-hydroxypyruvate + L-glutamate  (intracellular)
   Genes: M301_1187 or MetaCyc_GHRP_1220_MONOMER

9. 3-Phospho-D-glycerate:NAD+ 2-oxidoreductase (MNXR4184_i), EC 1.1.1.95
   H(+) + NADH(2-) + 3-phospho-hydroxypyruvate <-> 3-phospho-D-glycerate + NAD(+)  (intracellular)
   Genes: MetaCyc_GHRP_1379_MONOMER

10. 2-Phospho-D-glycerate 2,3-phosphomutase (MNXR4195_i), EC 5.4.2.1, 5.4.2.4
   3-phospho-D-glycerate <-> 2-phospho-D-glycerate  (intracellular)
   Genes: M301_0570 or MetaCyc_GHRP_1905_MONOMER or MetaCyc_GHRP_590_MONOMER

11. 2-phospho-D-glycerate hydro-lyase (phosphoenolpyruvate-forming) (MNXR1898_i), EC 4.2.1.11
   H2O + phosphoenolpyruvate <-> 2-phospho-D-glycerate  (intracellular)
   Genes: M301_1084 or MetaCyc_GHRP_1116_MONOMER

12. Formate:NAD+ oxidoreductase (MNXR2200_i), EC 1.2.1.2
   formate + NAD(+) <-> NADH(2-) + CO(2)  (intracellular)
   Genes: M301_1345 or M301_2445 or M301_2447 or M301_2448 or M301_2449 or MetaCyc_GHRP_2497_MONOMER or MetaCyc_GHRP_2499_MONOMER

13. phosphate:oxaloacetate carboxy-lyase (adding phosphate;phosphoenolpyruvate-forming) (MNXR4381_i), EC 4.1.1.31
   H(+) + oxaloacetate + phosphate <-> CO(2) + H2O + phosphoenolpyruvate  (intracellular)
   Genes: M301_0032

14. Formylmethanofuran:(acceptor) oxidoreductase (MNXR56435_i), EC 1.2.99.5
   4 H(+) + methanofuranate(4-) + CO(2) + AH2 <-> N-formylmethanofuran(5-) + H2O + an oxidized electron acceptor  (intracellular)
   Genes: M301_0909 or M301_0912 or M301_0913 or MetaCyc_GHRP_943_MONOMER or MetaCyc_GHRP_944_MONOMER or MetaCyc_GHRP_940_MONOMER

15. Formylmethanofuran:5,6,7,8-tetrahydromethanopterin 5-formyltransferase (MNXR6072_i), EC 2.3.1.101
   H(+) + N-formylmethanofuran(5-) + 5,6,7,8-tetrahydromethanopterin(3-) <-> methanofuranate(4-) + N(5)-formyl-5,6,7,8-tetrahydromethanopterin(3-)  (intracellular)
   Genes: M301_0910 or MetaCyc_GHRP_941_MONOMER

16. R08060 (MNXR17801_i), EC 1.2.99.5
   N-formylmethanofuran(5-) + H2O <-> methanofuranate(4-) + formate  (intracellular)
   Genes: M301_0909 or M301_0912 or M301_0913

17. formate:NADP+ oxidoreductase (MNXR6148_i), EC 1.2.1.2, 1.2.1.43
   formate + NADP(+) <-> CO(2) + NADPH  (intracellular)
   Genes: M301_1345 or M301_2445 or M301_2447 or M301_2448 or M301_2449 or MetaCyc_GHRP_2497_MONOMER or MetaCyc_GHRP_2499_MONOMER

18. pyruvate:ferredoxin 2-oxidoreductase (CoA-acetylating) (MNXR56605_i), EC 1.2.7.-, 1.2.7.1
   H(+) + CO(2) + reduced ferredoxin + acetyl-CoA(4-) <-> CoA + oxidized ferredoxin + pyruvate  (intracellular)
   Genes: M301_0669 or M301_0670 or M301_0676

19. ATP:pyruvate,water phosphotransferase (MNXR4414_i), EC 2.7.9.2
   H2O + pyruvate + ATP <-> 2 H(+) + AMP + phosphoenolpyruvate + phosphate  (intracellular)
   Genes: M301_1558 or M301_2396 or MetaCyc_GHRP_1599_MONOMER

20. 5,10-Methenyltetrahydromethanopterin 10-hydrolase (decyclizing) (MNXR5519_i), EC 3.5.4.27
   H2O + 5,10-(methanylylidene)tetrahydromethanopterin(2-) <-> H(+) + N(5)-formyl-5,6,7,8-tetrahydromethanopterin(3-)  (intracellular)
   Genes: M301_1554 or MetaCyc_GHRP_1595_MONOMER

21. methanol:NAD+ oxidoreductase (MNXR640_i), EC 1.1.1.244
   H(+) + NADH(2-) + formaldehyde <-> methanol + NAD(+)  (intracellular)
   Genes: M301_0051 or M301_0877 or M301_0495 or M301_1088 or M301_1090 or M301_2228 or M301_2229 or M301_2231 or M301_2459

22. methanol:ferricytochrome-c oxidoreductase (MNXR14745_i), EC 1.1.2.7
   2 H(+) + 2 ferrocytochrome c + formaldehyde <-> methanol + 2 ferricytochrome c  (intracellular)
   Genes: M301_0495 or M301_1088 or M301_1090 or M301_2228 or M301_2229 or M301_2231 or M301_2459 or M301_0051 or M301_0877

23. Methanol:oxygen oxidereductase (MNXR10335_i), EC 1.1.3.13
   hydrogen peroxide + formaldehyde <-> methanol + dioxygen  (intracellular)
   Genes: M301_0051 or M301_0877 or M301_0495 or M301_1088 or M301_1090 or M301_2228 or M301_2229 or M301_2231 or M301_2459

24. (S)-malate:NAD+ oxidoreductase (MNXR3464_i), EC 1.1.1.299, 1.1.1.37, 1.1.1.38
   H(+) + NADH(2-) + oxaloacetate <-> NAD(+) + (S)-malate  (intracellular)
   Genes: MetaCyc_GHRP_1300_MONOMER

25. O-phospho-L-serine phosphohydrolase (MNXR4486_i), EC 3.1.3.2, 3.1.3.26, 3.1.3.3, 3.1.3.8
   H2O + O-phospho-L-serine <-> L-serine + phosphate  (intracellular)
   Genes: M301_0797 or MetaCyc_GHRP_826_MONOMER

26. 5,10-Methylenetetrahydrofolate:glycine hydroxymethyltransferase (MNXR2619_i), EC 2.1.2.1
   (6R)-5,10-methylenetetrahydrofolate + H2O + glycine <-> L-serine + (6S)-5,6,7,8-tetrahydrofolate  (intracellular)
   Genes: M301_1076 or M301_1295 or M301_1395 or MetaCyc_GHRP_1108_MONOMER or MetaCyc_GHRP_1329_MONOMER

27. 5,10-methylenetetrahydromethanopterin:glycine hydroxymethyltransferase (MNXR18595_i), EC 2.1.2.-, 2.1.2.1
   H2O + glycine + 5,10-methylenetetrahydromethanopterin(3-) <-> L-serine + 5,6,7,8-tetrahydromethanopterin(3-)  (intracellular)
   Genes: M301_1076 or M301_1295

28. R08058 (MNXR17799_i), EC 4.3.-.-
   H2O + 5,10-methylenetetrahydromethanopterin(3-) <-> formaldehyde + 5,6,7,8-tetrahydromethanopterin(3-)  (intracellular)
   Genes: M301_0896 or M301_1343 or MetaCyc_GHRP_1377_MONOMER

29. S-(hydroxymethyl)glutathione synthase (MNXR2064_i), EC 4.4.1.22
   formaldehyde + glutathione <-> S-(hydroxymethyl)glutathione(1-)  (intracellular)

30. L-Serine:glyoxylate aminotransferase (MNXR5465_i), EC 2.6.1.45
   L-serine + glyoxylate <-> glycine + 3-hydroxypyruvate  (intracellular)
   Genes: M301_1076 or M301_1295

31. R08059 (MNXR17800_i), EC 1.5.1.-
   NADPH + 5,10-(methanylylidene)tetrahydromethanopterin(2-) <-> NADP(+) + 5,10-methylenetetrahydromethanopterin(3-)  (intracellular)
   Genes: M301_1556 or MetaCyc_GHRP_1597_MONOMER

32. 5,10-Methylenetetrahydromethanopterin:coenzyme-F420 oxidoreductase (MNXR6366_i), EC 1.12.98.2, 1.5.99.9
   H(+) + reduced coenzyme F420 + 5,10-(methanylylidene)tetrahydromethanopterin(2-) <-> 2 H(+) + coenzyme gamma-F420-2(4-) + 5,10-methylenetetrahydromethanopterin(3-)  (intracellular)
   Genes: M301_1556

33. hydrogen:N5,N10-methenyltetraydromethanopterin oxidoreductase (MNXR56088_i), EC 1.12.98.2, 1.5.99.9
   H(+) + 5,10-methylenetetrahydromethanopterin(3-) <-> 5,10-(methanylylidene)tetrahydromethanopterin(2-) + H2  (intracellular)
   Genes: MetaCyc_GHRP_1597_MONOMER

Genes: M301_2164, MetaCyc_GHRP_2210_MONOMER, M301_1084, MetaCyc_GHRP_1116_MONOMER, M301_0570, MetaCyc_GHRP_1905_MONOMER, MetaCyc_GHRP_590_MONOMER, M301_1123, MetaCyc_GHRP_1155_MONOMER, MetaCyc_GHRP_2212_MONOMER, M301_1658, MetaCyc_GHRP_1699_MONOMER, M301_0304, M301_1547, M301_1546, M301_1187, MetaCyc_GHRP_1220_MONOMER, M301_0797, MetaCyc_GHRP_826_MONOMER, M301_1076, M301_1295, M301_1395, MetaCyc_GHRP_1108_MONOMER, MetaCyc_GHRP_1329_MONOMER, M301_0885, M301_0886, MetaCyc_GHRP_917_MONOMER, MetaCyc_GHRP_916_MONOMER, M301_0032, M301_1558, M301_2396, MetaCyc_GHRP_1599_MONOMER, M301_1345, M301_2445, M301_2447, M301_2448, M301_2449, MetaCyc_GHRP_2497_MONOMER, MetaCyc_GHRP_2499_MONOMER, M301_0495, M301_1088, M301_1090, M301_2228, M301_2229, M301_2231, M301_2459, M301_0051, M301_0877, M301_0896, M301_1343, MetaCyc_GHRP_1377_MONOMER, M301_1556, MetaCyc_GHRP_1597_MONOMER, M301_1554, MetaCyc_GHRP_1595_MONOMER, M301_0910, MetaCyc_GHRP_941_MONOMER, M301_0909, M301_0912, M301_0913, MetaCyc_GHRP_943_MONOMER, MetaCyc_GHRP_944_MONOMER, MetaCyc_GHRP_940_MONOMER, M301_0669, M301_0670, M301_0676, MetaCyc_GHRP_1158_MONOMER, MetaCyc_GHRP_1379_MONOMER, MetaCyc_GHRP_1300_MONOMER